Pathway: Metabolic pathways - Faecalibacterium duncaniae A2165 (part 4 of 4)
KEGG pathway fpra01100
Organism: Faecalibacterium duncaniae A2165 (Prokaryotes > Bacteria > Clostridia > Faecalibacterium)
Genes are placed on KEGG's reference pathway by orthology. The organism may not use every step.

Further reactions:
  alpha-D-Ribose 1-phosphate <=> D-Ribose 5-phosphate (R01057, EC 5.4.2.2, 5.4.2.7). Catalysed by phosphoglucomutase: CG447_03970; phosphopentomutase: CG447_13145.
  UMP <=> UTP. UTP + H2O <=> UMP + Diphosphate (R00662, EC 3.6.1.9, 3.6.1.-). Catalysed by nucleoside triphosphate diphosphatase: CG447_03905; nucleoside triphosphate pyrophosphatase: CG447_03505.
  UMP <=> Uridine. UMP + H2O <=> Uridine + Orthophosphate (R00963, EC 3.1.3.5). Catalysed by 5'-nucleotidase / UDP-sugar diphosphatase: CG447_02090, CG447_11505.
  UMP <=> Uracil. UMP + Diphosphate <=> Uracil + 5-Phospho-alpha-D-ribose 1-diphosphate (R00966, EC 2.4.2.9). Catalysed by uracil phosphoribosyltransferase: CG447_12500.
  UMP <=> Uridine. UTP + Uridine <=> UDP + UMP (R00967). Catalysed by uridine kinase: CG447_03915, CG447_10395.
  UMP <=> Uridine. GTP + Uridine <=> GDP + UMP (R00968, EC 2.7.1.48). Catalysed by uridine kinase: CG447_03915, CG447_10395.
  UMP <=> Uridine. ITP + Uridine <=> IDP + UMP (R00970). Catalysed by uridine kinase: CG447_03915, CG447_10395.
  UMP <=> Uridine. dGTP + Uridine <=> dGDP + UMP (R01880). Catalysed by uridine kinase: CG447_03915, CG447_10395.
  UMP <=> Uridine. dTTP + Uridine <=> dTDP + UMP (R02097). Catalysed by uridine kinase: CG447_03915, CG447_10395.
  UMP <=> Uridine. dCTP + Uridine <=> dCDP + UMP (R02327). Catalysed by uridine kinase: CG447_03915, CG447_10395.
  UMP <=> Uridine. dUTP + Uridine <=> dUDP + UMP (R02332). Catalysed by uridine kinase: CG447_03915, CG447_10395.
  Thiamin diphosphate <=> Thiamin monophosphate. Thiamin diphosphate + H2O <=> Thiamin monophosphate + Orthophosphate (R00615, EC 3.6.1.-). Catalysed by ribosome biogenesis GTPase / thiamine phosphate phosphatase: rsgA.
  Thiamin diphosphate <=> Thiamin triphosphate. Thiamin diphosphate + ADP <=> Thiamin triphosphate + AMP (R11319, EC 2.7.4.3). Catalysed by adenylate kinase: CG447_10585.
  meso-2,6-Diaminoheptanedioate <=> UDP-N-acetylmuramoyl-L-alanyl-gamma-D-glutamyl-meso-2,6-diaminopimelate. ATP + UDP-N-acetylmuramoyl-L-alanyl-D-glutamate + meso-2,6-Diaminoheptanedioate <=> ADP + Orthophosphate + UDP-N-acetylmuramoyl-L-alanyl-gamma-D-glutamyl-meso-2,6-diaminopimelate (R02788, EC 6.3.2.13). Catalysed by UDP-N-acetylmuramoyl-L-alanyl-D-glutamate--2,6-diaminopimelate ligase: CG447_07370.
  UDP-N-acetylmuramoyl-L-alanyl-gamma-D-glutamyl-meso-2,6-diaminopimelate <=> UDP-N-acetylmuramoyl-L-alanyl-D-glutamyl-6-carboxy-L-lysyl-D-alanyl-D-alanine. ATP + UDP-N-acetylmuramoyl-L-alanyl-gamma-D-glutamyl-meso-2,6-diaminopimelate + D-Alanyl-D-alanine <=> ADP + Orthophosphate + UDP-N-acetylmuramoyl-L-alanyl-D-glutamyl-6-carboxy-L-lysyl-D-alanyl-D-alanine (R04617, EC 6.3.2.10). Catalysed by UDP-N-acetylmuramoyl-tripeptide--D-alanyl-D-alanine ligase: CG447_07395.
  UDP-N-acetylmuramoyl-L-alanyl-D-glutamyl-6-carboxy-L-lysyl-D-alanyl-D-alanine <=> Undecaprenyl-diphospho-N-acetylmuramoyl-L-alanyl-D-glutamyl-meso-2,6-diaminopimeloyl-D-alanyl-D-alanine. UDP-N-acetylmuramoyl-L-alanyl-D-glutamyl-6-carboxy-L-lysyl-D-alanyl-D-alanine + di-trans,poly-cis-Undecaprenyl phosphate <=> UMP + Undecaprenyl-diphospho-N-acetylmuramoyl-L-alanyl-D-glutamyl-meso-2,6-diaminopimeloyl-D-alanyl-D-alanine (R05630, EC 2.7.8.13). Catalysed by phospho-N-acetylmuramoyl-pentapeptide-transferase: CG447_07390, CG447_14315.
  Undecaprenyl-diphospho-N-acetylmuramoyl-L-alanyl-D-glutamyl-meso-2,6-diaminopimeloyl-D-alanyl-D-alanine <=> Undecaprenyl-diphospho-N-acetylmuramoyl-(N-acetylglucosamine)-L-alanyl-D-glutamyl-meso-2,6-diaminopimeloyl-D-alanyl-D-alanine. Undecaprenyl-diphospho-N-acetylmuramoyl-L-alanyl-D-glutamyl-meso-2,6-diaminopimeloyl-D-alanyl-D-alanine + UDP-N-acetyl-alpha-D-glucosamine <=> Undecaprenyl-diphospho-N-acetylmuramoyl-(N-acetylglucosamine)-L-alanyl-D-glutamyl-meso-2,6-diaminopimeloyl-D-alanyl-D-alanine + UDP (R05032, EC 2.4.1.227). Catalysed by UDP-N-acetylglucosamine--N-acetylmuramyl-(pentapeptide) pyrophosphoryl-undecaprenol N-acetylglucosamine transferase: murG (CG447_07380).
  UDP-glucose <=> D-Glucose 1-phosphate. UDP-glucose + H2O <=> UMP + D-Glucose 1-phosphate (R00287, EC 3.6.1.9). Catalysed by nucleoside triphosphate diphosphatase: CG447_03905.
  Sucrose <=> D-Glucose + D-Fructose. Sucrose + H2O <=> D-Fructose + D-Glucose (R00801, EC 3.2.1.20, 3.2.1.26). Catalysed by alpha-glucosidase: CG447_00760, CG447_03055; beta-fructofuranosidase: CG447_09260.
  Sucrose <=> D-Fructose. Sucrose + Amylose <=> D-Fructose + Amylose (R01823, EC 2.4.1.4). Catalysed by amylosucrase: CG447_09220.
  Cellobiose <=> D-Glucose. Cellobiose + H2O <=> 2 D-Glucose (R00306, EC 3.2.1.21). Catalysed by beta-glucosidase: CG447_02085, CG447_08580.
  Cellobiose <=> D-Glucose 1-phosphate. Cellobiose + Orthophosphate <=> D-Glucose 1-phosphate + D-Glucose (R00952, EC 2.4.1.20). Catalysed by cellobiose phosphorylase: CG447_11320.
  Cellodextrin <=> Cellobiose. Cellodextrin + (n-2) H2O <=> (n-2) D-Glucose + Cellobiose (R02887, EC 3.2.1.21). Catalysed by beta-glucosidase: CG447_02085, CG447_08580.
  beta-D-Glucoside <=> D-Glucose. beta-D-Glucoside + H2O <=> D-Glucose + ROH (R03527, EC 3.2.1.21). Catalysed by beta-glucosidase: CG447_02085, CG447_08580.
  Nicotinate D-ribonucleotide <=> Nicotinate. Nicotinate D-ribonucleotide + Diphosphate + ADP + Orthophosphate <=> Nicotinate + 5-Phospho-alpha-D-ribose 1-diphosphate + ATP + H2O + H+ (R01724, EC 6.3.4.21). Catalysed by nicotinate phosphoribosyltransferase: CG447_01565.
  Nicotinate D-ribonucleotide <=> Deamino-NAD+. Deamino-NAD+ + H2O <=> AMP + Nicotinate D-ribonucleotide (R03004, EC 3.6.1.9). Catalysed by nucleoside triphosphate diphosphatase: CG447_03905.
  Nicotinate D-ribonucleotide <=> Nicotinate D-ribonucleoside. Nicotinate D-ribonucleotide + H2O <=> Nicotinate D-ribonucleoside + Orthophosphate (R03346, EC 3.1.3.5). Catalysed by 5'-nucleotidase / UDP-sugar diphosphatase: CG447_02090, CG447_11505.
  Nicotinate D-ribonucleoside <=> Nicotinate. Nicotinate D-ribonucleoside + Orthophosphate <=> Nicotinate + alpha-D-Ribose 1-phosphate + H+ (R02295, EC 2.4.2.1). Catalysed by purine-nucleoside phosphorylase: deoD.
  NAD+ <=> NADP+. ATP + NAD+ <=> ADP + NADP+ (R00104, EC 2.7.1.23). Catalysed by NAD+ kinase: CG447_01350.
  NAD+ <=> Nicotinamide. NAD+ + Histone N6-acetyl-L-lysine + H2O <=> Nicotinamide + Histone-L-lysine + O-Acetyl-ADP-ribose + H+ (R10633, EC 2.3.1.286). Catalysed by NAD-dependent protein deacetylase/lipoamidase: CG447_03615.
  NAD+ <=> Nicotinamide. NAD+ + Protein N6-acetyl-L-lysine + H2O <=> Nicotinamide + Protein lysine + O-Acetyl-ADP-ribose + H+ (R10634, EC 2.3.1.286). Catalysed by NAD-dependent protein deacetylase/lipoamidase: CG447_03615.
  dGDP <=> dGTP. dGTP + Pyruvate <=> dGDP + Phosphoenolpyruvate (R01858, EC 2.7.1.40). Catalysed by pyruvate kinase: pyk.
  dGDP <=> dGMP. ATP + dGMP <=> ADP + dGDP (R02090, EC 2.7.4.8). Catalysed by guanylate kinase: CG447_01950.
  L-Alanine <=> D-Alanine (R00401, EC 5.1.1.1). Catalysed by alanine racemase: alr (CG447_07320).
  Pyridoxamine phosphate <=> Pyridoxamine. ATP + Pyridoxamine <=> ADP + Pyridoxamine phosphate (R02493, EC 2.7.1.35). Catalysed by pyridoxine kinase: CG447_05035.
  O-Phospho-L-serine <=> L-Cysteine. O-Phospho-L-serine + Hydrogen sulfide <=> L-Cysteine + Orthophosphate (R07274, EC 2.5.1.47). Catalysed by cysteine synthase: cysK, CG447_12025.
  Thymine <=> Thymidine. Thymidine + Orthophosphate <=> Thymine + 2-Deoxy-D-ribose 1-phosphate (R01570, EC 2.4.2.2). Catalysed by pyrimidine-nucleoside phosphorylase: CG447_13220.
  Thymidine <=> dTMP. ATP + Thymidine <=> ADP + dTMP (R01567, EC 2.7.1.21). Catalysed by thymidine kinase: CG447_12005.
  dTTP <=> dTMP. dTTP + H2O <=> dTMP + Diphosphate (R11323, EC 3.6.1.9, 3.6.1.-). Catalysed by nucleoside triphosphate diphosphatase: CG447_03905; nucleoside triphosphate pyrophosphatase: CG447_03505.
  Thymidine <=> dTMP. dTMP + H2O <=> Thymidine + Orthophosphate (R01569, EC 3.1.3.5). Catalysed by 5'-nucleotidase / UDP-sugar diphosphatase: CG447_02090, CG447_11505.
  Biotin <=> Biotinyl-5'-AMP. ATP + Biotin <=> Diphosphate + Biotinyl-5'-AMP (R01074, EC 6.3.4.15). Catalysed by BirA family transcriptional regulator, biotin operon repressor / biotin---[acetyl-CoA-carboxylase] ligase: CG447_08850, CG447_11950.
  Biotinyl-5'-AMP <=> Holo-[carboxylase]. Biotinyl-5'-AMP + Apo-[carboxylase] <=> AMP + Holo-[carboxylase] (R05145, EC 6.3.4.15). Catalysed by BirA family transcriptional regulator, biotin operon repressor / biotin---[acetyl-CoA-carboxylase] ligase: CG447_08850, CG447_11950.
  Starch <=> Dextrin. Starch <=> Dextrin + Maltose (R02112, EC 3.2.1.133). Catalysed by cyclomaltodextrinase / maltogenic alpha-amylase / neopullulanase: CG447_04580.
  Cyclomaltodextrin <=> Maltodextrin. Cyclomaltodextrin + H2O <=> Maltodextrin (R03122, EC 3.2.1.54). Catalysed by cyclomaltodextrinase / maltogenic alpha-amylase / neopullulanase: CG447_04580.
  Maltodextrin <=> Maltose. Maltodextrin + H2O <=> Maltose (R11262, EC 3.2.1.133). Catalysed by cyclomaltodextrinase / maltogenic alpha-amylase / neopullulanase: CG447_04580.
  Maltose <=> D-Glucose. Maltose + H2O <=> 2 D-Glucose (R00028, EC 3.2.1.20). Catalysed by alpha-glucosidase: CG447_00760, CG447_03055.
  Maltose <=> D-Glucose. Amylose + n D-Glucose <=> n Maltose (R05196, EC 2.4.1.25). Catalysed by 4-alpha-glucanotransferase: malQ.
  Naringenin <=> Naringenin 7-O-beta-D-glucoside. Naringenin 7-O-beta-D-glucoside + H2O <=> Naringenin + beta-D-Glucose (R13081, EC 3.2.1.21). Catalysed by beta-glucosidase: CG447_02085, CG447_08580.
  N-Acetylneuraminate <=> N-Acetyl-D-mannosamine. N-Acetylneuraminate <=> N-Acetyl-D-mannosamine + Pyruvate (R01811, EC 4.1.3.3). Catalysed by N-acetylneuraminate lyase: CG447_00800.
  (S)-4-Hydroxymandelonitrile <=> Dhurrin. Dhurrin + H2O <=> (S)-4-Hydroxymandelonitrile + beta-D-Glucose (R10035, EC 3.2.1.21). Catalysed by beta-glucosidase: CG447_02085, CG447_08580.
  Molybdoenzyme molybdenum cofactor <=> Cytidylyl molybdenum cofactor. Molybdoenzyme molybdenum cofactor + CTP <=> Cytidylyl molybdenum cofactor + Diphosphate (R11582, EC 2.7.7.76). Catalysed by molybdenum cofactor cytidylyltransferase: CG447_01770.
  Propanoate <=> Propanoyl phosphate. ATP + Propanoate <=> ADP + Propanoyl phosphate (R01353, EC 2.7.2.1). Catalysed by acetate kinase: CG447_10445.
  D-Tagatose 6-phosphate <=> D-Tagatose 1,6-bisphosphate. D-Tagatose 6-phosphate + ATP <=> D-Tagatose 1,6-bisphosphate + ADP (R03236, EC 2.7.1.11). Catalysed by 6-phosphofructokinase 1: pfkA; ATP-dependent phosphofructokinase / diphosphate-dependent phosphofructokinase: CG447_00665, CG447_00670, CG447_05920.
  D-Tagatose 6-phosphate <=> D-Tagatose 1,6-bisphosphate. CTP + D-Tagatose 6-phosphate <=> CDP + D-Tagatose 1,6-bisphosphate (R03237, EC 2.7.1.11). Catalysed by 6-phosphofructokinase 1: pfkA.
  D-Tagatose 6-phosphate <=> D-Tagatose 1,6-bisphosphate. UTP + D-Tagatose 6-phosphate <=> UDP + D-Tagatose 1,6-bisphosphate (R03238, EC 2.7.1.11). Catalysed by 6-phosphofructokinase 1: pfkA.
  D-Tagatose 6-phosphate <=> D-Tagatose 1,6-bisphosphate. ITP + D-Tagatose 6-phosphate <=> IDP + D-Tagatose 1,6-bisphosphate (R03239, EC 2.7.1.11). Catalysed by 6-phosphofructokinase 1: pfkA.
  Putrescine <=> N-Acetylputrescine. Acetyl-CoA + Putrescine <=> CoA + N-Acetylputrescine (R01154, EC 2.3.1.57). Catalysed by diamine N-acetyltransferase: CG447_11155.
  Agmatine <=> N1-[(S)-3-amino-3-carboxypropyl]agmatine. N1-[(S)-3-amino-3-carboxypropyl]agmatine + NADP+ + H2O <=> Agmatine + L-Aspartate 4-semialdehyde + NADPH + H+ (R13291, EC 1.5.1.55). Catalysed by carboxyaminopropylagmatine dehydrogenase: CG447_04915.
  N1-[(S)-3-amino-3-carboxypropyl]agmatine <=> N1-(3-Aminopropyl)agmatine. N1-[(S)-3-amino-3-carboxypropyl]agmatine <=> N1-(3-Aminopropyl)agmatine + CO2 (R13284, EC 4.1.1.127). Catalysed by carboxyaminopropylagmatine decarboxylase: CG447_04920.
  UDP-L-arabinose <=> UDP-L-arabinofuranose (R09009, EC 5.4.99.9). Catalysed by UDP-galactopyranose mutase: glf.
  Lactose <=> alpha-D-Glucose + D-Galactose. Lactose + H2O <=> alpha-D-Glucose + D-Galactose (R01678, EC 3.2.1.23). Catalysed by beta-galactosidase: CG447_03000, CG447_07430, CG447_08550, CG447_10260, CG447_13855.
  Raffinose <=> Sucrose. Raffinose + H2O <=> D-Galactose + Sucrose (R01103, EC 3.2.1.22). Catalysed by alpha-galactosidase: CG447_03010, CG447_05440.
  Raffinose <=> Melibiose. Raffinose + H2O <=> Melibiose + D-Fructose (R02410, EC 3.2.1.26). Catalysed by beta-fructofuranosidase: CG447_09260.
  Melibiose <=> D-Glucose. Melibiose + H2O <=> D-Galactose + D-Glucose (R01101, EC 3.2.1.22). Catalysed by alpha-galactosidase: CG447_03010, CG447_05440.
  Stachyose <=> D-Gal alpha 1->6D-Gal alpha 1->6D-Glucose. Stachyose + H2O <=> D-Gal alpha 1->6D-Gal alpha 1->6D-Glucose + D-Fructose (R03635, EC 3.2.1.26). Catalysed by beta-fructofuranosidase: CG447_09260.
  D-Gal alpha 1->6D-Gal alpha 1->6D-Glucose <=> D-Galactose. D-Gal alpha 1->6D-Gal alpha 1->6D-Glucose + H2O <=> D-Galactose + Melibiose (R05549, EC 3.2.1.22). Catalysed by alpha-galactosidase: CG447_03010, CG447_05440.
  Raffinose <=> Stachyose. Stachyose + H2O <=> Raffinose + D-Galactose (R03634, EC 3.2.1.22). Catalysed by alpha-galactosidase: CG447_03010, CG447_05440.
  sn-Glycerol 3-phosphate <=> Glycerone phosphate. sn-Glycerol 3-phosphate + NAD+ <=> Glycerone phosphate + NADH + H+ (R00842, EC 1.1.1.94). Catalysed by glycerol-3-phosphate dehydrogenase (NAD(P)+): gpsA (CG447_12085).
  sn-Glycerol 3-phosphate <=> Glycerone phosphate. sn-Glycerol 3-phosphate + NADP+ <=> Glycerone phosphate + NADPH + H+ (R00844, EC 1.1.1.94). Catalysed by glycerol-3-phosphate dehydrogenase (NAD(P)+): gpsA.
  sn-Glycerol 3-phosphate <=> 1-Acyl-sn-glycerol 3-phosphate. Acyl phosphate + sn-Glycerol 3-phosphate <=> 1-Acyl-sn-glycerol 3-phosphate + Orthophosphate (R12241, EC 2.3.1.275). Catalysed by acyl phosphate:glycerol-3-phosphate acyltransferase: plsY (CG447_04970).
  1,2-Diacyl-sn-glycerol <=> Phosphatidate. ATP + 1,2-Diacyl-sn-glycerol <=> ADP + Phosphatidate (R02240, EC 2.7.1.107). Catalysed by diacylglycerol kinase (ATP): CG447_02535.
  1,2-Diacyl-sn-glycerol <=> 1,2-Diacyl-3-alpha-D-glucosyl-sn-glycerol. UDP-glucose + 1,2-Diacyl-sn-glycerol <=> UDP + 1,2-Diacyl-3-alpha-D-glucosyl-sn-glycerol (R10850, EC 2.4.1.337). Catalysed by 1,2-diacylglycerol 3-alpha-glucosyltransferase: CG447_02050.
  N-Acetyl-D-glucosamine 6-phosphate <=> D-Glucosamine 6-phosphate. N-Acetyl-D-glucosamine 6-phosphate + H2O <=> D-Glucosamine 6-phosphate + Acetate (R02059, EC 3.5.1.25). Catalysed by N-acetylglucosamine-6-phosphate deacetylase: CG447_04770, nagA (CG447_08350).
  N-Acetyl-D-glucosamine 6-phosphate <=> N-Acetyl-D-mannosamine 6-phosphate (R02087, EC 5.1.3.9). Catalysed by N-acylglucosamine-6-phosphate 2-epimerase: CG447_00790.
  Ethylene glycol <=> Glycolaldehyde. Ethylene glycol + NAD+ <=> Glycolaldehyde + NADH + H+ (R01781, EC 1.1.1.77). Catalysed by lactaldehyde reductase: CG447_04420.
  Lactosylceramide <=> Globotriaosylceramide. H2O + Globotriaosylceramide <=> D-Galactose + Lactosylceramide (R05961, EC 3.2.1.22). Catalysed by alpha-galactosidase: CG447_03010, CG447_05440.
  5-Dehydro-4-deoxy-D-glucuronate <=> (4S)-4,6-Dihydroxy-2,5-dioxohexanoate (R04383, EC 5.3.1.17). Catalysed by 4-deoxy-L-threo-5-hexosulose-uronate ketol-isomerase: CG447_12615.
  CDP-diacylglycerol <=> Phosphatidylglycerophosphate. CDP-diacylglycerol + sn-Glycerol 3-phosphate <=> CMP + Phosphatidylglycerophosphate (R01801, EC 2.7.8.5). Catalysed by CDP-diacylglycerol---glycerol-3-phosphate 3-phosphatidyltransferase: pgsA (CG447_10670).
  Phosphatidylglycerophosphate <=> Phosphatidylglycerol. Phosphatidylglycerophosphate + H2O <=> Phosphatidylglycerol + Orthophosphate (R02029, EC 3.1.3.27). Catalysed by phosphatidylglycerophosphatase: CG447_05135.
  Cardiolipin <=> Phosphatidylglycerol. 2 Phosphatidylglycerol <=> Cardiolipin + Glycerol (R07390, EC 2.7.8.-). Catalysed by cardiolipin synthase A/B: cls (CG447_07020), CG447_10405, cls (CG447_14695).
  Cardiolipin <=> Phosphatidylglycerol. Phosphatidylglycerol + Phosphatidylethanolamine <=> Cardiolipin + Ethanolamine (R11062, EC 2.7.8.-). Catalysed by cardiolipin synthase C: CG447_07015.
  D-Glucose 6-phosphate <=> D-Glucose. ATP + D-Glucose <=> ADP + D-Glucose 6-phosphate (R00299, EC 2.7.1.2). Catalysed by glucokinase: CG447_10045.
  D-Glucose 6-phosphate <=> D-Fructose 6-phosphate (R00771, EC 5.3.1.9). Catalysed by glucose-6-phosphate isomerase: CG447_05000.
  Lactosylceramide <=> Glucosylceramide. Lactosylceramide + H2O <=> Glucosylceramide + D-Galactose (R03355, EC 3.2.1.23). Catalysed by beta-galactosidase: CG447_03000, CG447_07430, CG447_08550, CG447_10260, CG447_13855.
  Nitroalkane <=> Nitrite. Ethylnitronate + Oxygen + Reduced FMN <=> Acetaldehyde + Nitrite + FMN + H2O (R00025, EC 1.13.12.16). Catalysed by nitronate monooxygenase: CG447_11245.
  4-Hydroxy-2-oxoglutarate <=> Glyoxylate. 4-Hydroxy-2-oxoglutarate <=> Pyruvate + Glyoxylate (R00470, EC 4.1.3.42). Catalysed by 2-dehydro-3-deoxyphosphogluconate aldolase / (4S)-4-hydroxy-2-oxoglutarate aldolase: CG447_12625.
  L-Asparagine <=> L-Aspartate. ATP + L-Aspartate + Ammonia <=> AMP + Diphosphate + L-Asparagine (R00483, EC 6.3.1.1). Catalysed by aspartate--ammonia ligase: CG447_10680.
  L-Asparagine <=> L-Aspartate. L-Asparagine + H2O <=> L-Aspartate + Ammonia (R00485, EC 3.5.1.1). Catalysed by L-asparaginase: CG447_09285.
  L-Asparagine <=> L-Aspartate. ATP + L-Aspartate + L-Glutamine + H2O <=> AMP + Diphosphate + L-Asparagine + L-Glutamate (R00578, EC 6.3.5.4). Catalysed by asparagine synthase (glutamine-hydrolysing): CG447_04435.
  ITP <=> IMP. ITP + H2O <=> IMP + Diphosphate (R00720, EC 3.6.1.66). Catalysed by XTP/dITP diphosphohydrolase: rdgB; nucleoside triphosphate diphosphatase: CG447_03905.
  ADP-ribose <=> D-Ribose 5-phosphate. ADP-ribose + H2O <=> AMP + D-Ribose 5-phosphate (R01054, EC 3.6.1.13, 3.6.1.-). Catalysed by ADP-ribose diphosphatase: CG447_08900.
  O-Acetyl-L-homoserine <=> L-Homocysteine. O-Acetyl-L-homoserine + Hydrogen sulfide <=> L-Homocysteine + Acetate (R01287, EC 2.5.1.49). Catalysed by O-acetylhomoserine (thiol)-lyase: CG447_10165, CG447_11105.
  Cob(I)alamin <=> Cobamide coenzyme. ATP + Cob(I)alamin <=> Triphosphate + Cobamide coenzyme (R01492, EC 2.5.1.17). Catalysed by cob(I)alamin adenosyltransferase: CG447_12145; cob(I)alamin adenosyltransferase: CG447_14325.
  Deoxycytidine <=> dCMP. dCMP + H2O <=> Deoxycytidine + Orthophosphate (R01664, EC 3.1.3.5). Catalysed by 5'-nucleotidase / UDP-sugar diphosphatase: CG447_02090, CG447_11505.
  (R)-S-Lactoylglutathione <=> (R)-Lactate. (R)-S-Lactoylglutathione + H2O <=> Glutathione + (R)-Lactate (R01736, EC 3.1.2.6). Catalysed by hydroxyacylglutathione hydrolase: CG447_02925, CG447_03925, CG447_05580.
  O-Acetyl-L-homoserine <=> L-Homoserine. Acetyl-CoA + L-Homoserine <=> CoA + O-Acetyl-L-homoserine (R01776, EC 2.3.1.31). Catalysed by homoserine O-succinyltransferase/O-acetyltransferase: CG447_11110.
  O-Acetyl-L-homoserine <=> L-Homocysteine. O-Acetyl-L-homoserine + Thiosulfate + Thioredoxin + H+ <=> L-Homocysteine + Sulfite + Thioredoxin disulfide + Acetate (R02026). Catalysed by O-acetylhomoserine (thiol)-lyase: CG447_10165, CG447_11105.
  Propane-1,2-diol <=> (S)-Lactaldehyde. Propane-1,2-diol + NAD+ <=> (S)-Lactaldehyde + NADH + H+ (R02257, EC 1.1.1.77). Catalysed by lactaldehyde reductase: CG447_04420.
  Nicotinamide-beta-riboside <=> Nicotinamide. Nicotinamide-beta-riboside + Orthophosphate <=> Nicotinamide + alpha-D-Ribose 1-phosphate (R02294, EC 2.4.2.1). Catalysed by purine-nucleoside phosphorylase: deoD.
  Nicotinamide-beta-riboside <=> Nicotinamide D-ribonucleotide. Nicotinamide D-ribonucleotide + H2O <=> Nicotinamide-beta-riboside + Orthophosphate (R02323, EC 3.1.3.5). Catalysed by 5'-nucleotidase / UDP-sugar diphosphatase: CG447_02090, CG447_11505.
  Nicotinamide D-ribonucleotide <=> NAD+. NAD+ + H2O <=> AMP + Nicotinamide D-ribonucleotide (R00103, EC 3.6.1.9). Catalysed by nucleoside triphosphate diphosphatase: CG447_03905.
  Nicotinamide D-ribonucleotide <=> NAD+. ATP + Nicotinamide D-ribonucleotide <=> Diphosphate + NAD+ (R00137, EC 2.7.7.18). Catalysed by nicotinate-nucleotide adenylyltransferase: nadD.
  Deoxycytidine <=> Deoxyuridine. Deoxycytidine + H2O <=> Deoxyuridine + Ammonia (R02485, EC 3.5.4.5). Catalysed by cytidine deaminase: CG447_13195.
  Deoxyuridine <=> dUMP. ATP + Deoxyuridine <=> ADP + dUMP (R02099, EC 2.7.1.21). Catalysed by thymidine kinase: CG447_12005.
  Deoxyuridine <=> dUMP. dUMP + H2O <=> Deoxyuridine + Orthophosphate (R02102, EC 3.1.3.5). Catalysed by 5'-nucleotidase / UDP-sugar diphosphatase: CG447_02090, CG447_11505.
  Deoxyuridine <=> Uracil. Deoxyuridine + Orthophosphate <=> Uracil + 2-Deoxy-D-ribose 1-phosphate (R02484, EC 2.4.2.2, 2.4.2.1). Catalysed by pyrimidine-nucleoside phosphorylase: CG447_13220; purine-nucleoside phosphorylase: deoD.
  beta-D-Fructose 6-phosphate <=> alpha-D-Glucose 6-phosphate. alpha-D-Glucose 6-phosphate <=> beta-D-Fructose 6-phosphate (R02740, EC 5.3.1.9). Catalysed by glucose-6-phosphate isomerase: CG447_05000.
  2-Deoxy-D-ribose 1-phosphate <=> 2-Deoxy-D-ribose 5-phosphate (R02749, EC 5.4.2.7). Catalysed by phosphopentomutase: CG447_13145.
  2-Deoxy-D-ribose 5-phosphate <=> D-Glyceraldehyde 3-phosphate. 2-Deoxy-D-ribose 5-phosphate <=> D-Glyceraldehyde 3-phosphate + Acetaldehyde (R01066, EC 4.1.2.4). Catalysed by deoxyribose-phosphate aldolase: deoC (CG447_06180).
  3-Oxoacyl-[acyl-carrier protein] <=> (3R)-3-Hydroxyacyl-[acyl-carrier protein]. (3R)-3-Hydroxyacyl-[acyl-carrier protein] + NADP+ <=> 3-Oxoacyl-[acyl-carrier protein] + NADPH + H+ (R02767, EC 1.1.1.100). Catalysed by 3-oxoacyl-[acyl-carrier protein] reductase: CG447_07725, fabG.
  (3R)-3-Hydroxyacyl-[acyl-carrier protein] <=> trans-2,3-Dehydroacyl-[acyl-carrier protein]. (3R)-3-Hydroxyacyl-[acyl-carrier protein] <=> trans-2,3-Dehydroacyl-[acyl-carrier protein] + H2O (R10208, EC 4.2.1.59). Catalysed by 3-hydroxyacyl-[acyl-carrier-protein] dehydratase: fabZ.
  UDP-N-acetylmuramoyl-L-alanine <=> UDP-N-acetylmuramoyl-L-alanyl-D-glutamate. ATP + UDP-N-acetylmuramoyl-L-alanine + D-Glutamate <=> ADP + Orthophosphate + UDP-N-acetylmuramoyl-L-alanyl-D-glutamate (R02783, EC 6.3.2.9). Catalysed by UDP-N-acetylmuramoylalanine--D-glutamate ligase: CG447_01895.
  UDP-N-acetylmuramoyl-L-alanyl-gamma-D-glutamyl-L-lysine <=> UDPMurNAc(oyl-L-Ala-D-gamma-Glu-L-Lys-D-Ala-D-Ala). ATP + UDP-N-acetylmuramoyl-L-alanyl-gamma-D-glutamyl-L-lysine + D-Alanyl-D-alanine <=> ADP + Orthophosphate + UDPMurNAc(oyl-L-Ala-D-gamma-Glu-L-Lys-D-Ala-D-Ala) (R04573, EC 6.3.2.10). Catalysed by UDP-N-acetylmuramoyl-tripeptide--D-alanyl-D-alanine ligase: CG447_07395.
  UDPMurNAc(oyl-L-Ala-D-gamma-Glu-L-Lys-D-Ala-D-Ala) <=> MurAc(oyl-L-Ala-D-gamma-Glu-L-Lys-D-Ala-D-Ala)-diphospho-undecaprenol. UDPMurNAc(oyl-L-Ala-D-gamma-Glu-L-Lys-D-Ala-D-Ala) + di-trans,poly-cis-Undecaprenyl phosphate <=> UMP + MurAc(oyl-L-Ala-D-gamma-Glu-L-Lys-D-Ala-D-Ala)-diphospho-undecaprenol (R05629, EC 2.7.8.13). Catalysed by phospho-N-acetylmuramoyl-pentapeptide-transferase: CG447_07390, CG447_14315.
  MurAc(oyl-L-Ala-D-gamma-Glu-L-Lys-D-Ala-D-Ala)-diphospho-undecaprenol <=> Undecaprenyl-diphospho-N-acetylmuramoyl-(N-acetylglucosamine)-L-alanyl-gamma-D-glutamyl-L-lysyl-D-alanyl-D-alanine. MurAc(oyl-L-Ala-D-gamma-Glu-L-Lys-D-Ala-D-Ala)-diphospho-undecaprenol + UDP-N-acetyl-alpha-D-glucosamine <=> Undecaprenyl-diphospho-N-acetylmuramoyl-(N-acetylglucosamine)-L-alanyl-gamma-D-glutamyl-L-lysyl-D-alanyl-D-alanine + UDP (R05662, EC 2.4.1.227). Catalysed by UDP-N-acetylglucosamine--N-acetylmuramyl-(pentapeptide) pyrophosphoryl-undecaprenol N-acetylglucosamine transferase: murG.
  XTP <=> Xanthosine 5'-phosphate. XTP + H2O <=> Xanthosine 5'-phosphate + Diphosphate (R02720, EC 3.6.1.66). Catalysed by XTP/dITP diphosphohydrolase: rdgB.
  Pantetheine <=> Pantetheine 4'-phosphate. ATP + Pantetheine <=> ADP + Pantetheine 4'-phosphate (R02971, EC 2.7.1.33). Catalysed by type III pantothenate kinase: CG447_09190, CG447_12125.
  UDP-N-acetylmuramoyl-L-alanine <=> UDP-N-acetylmuramate. ATP + UDP-N-acetylmuramate + L-Alanine <=> ADP + Orthophosphate + UDP-N-acetylmuramoyl-L-alanine (R03193, EC 6.3.2.8). Catalysed by UDP-N-acetylmuramate--alanine ligase: murC (CG447_12780).
  Carbamate <=> Carbamoyl phosphate. ATP + Carbamate <=> ADP + Carbamoyl phosphate (R01395, EC 6.3.5.5). Catalysed by carbamoyl-phosphate synthase large subunit: CG447_06110; carbamoyl-phosphate synthase small subunit: CG447_06115.
  D-Allose 6-phosphate <=> D-Allulose 6-phosphate (R09030, EC 5.3.1.6). Catalysed by ribose 5-phosphate isomerase B: rpiB.
  Hydrogen selenide <=> Selenophosphoric acid. ATP + Hydrogen selenide + H2O <=> AMP + Selenophosphoric acid + Orthophosphate (R03595, EC 2.7.9.3). Catalysed by selenide, water dikinase: selD (CG447_01745).
  Glutaminyl-tRNA <=> L-Glutamine. ATP + L-Glutamine + tRNA(Gln) <=> AMP + Diphosphate + Glutaminyl-tRNA (R03652, EC 6.1.1.18). Catalysed by glutaminyl-tRNA synthetase: CG447_06035.
  L-Glutamyl-tRNA(Gln) <=> L-Glutamate. ATP + L-Glutamate + tRNA(Gln) <=> AMP + Diphosphate + L-Glutamyl-tRNA(Gln) (R03651, EC 6.1.1.24). Catalysed by nondiscriminating glutamyl-tRNA synthetase: CG447_10150.
  alpha-D-Galactosyl-(1->4)-beta-D-galactosyl-(1->4)-beta-D-glucosyl-(1<->1)-ceramide <=> Lactosylceramide. alpha-D-Galactosyl-(1->4)-beta-D-galactosyl-(1->4)-beta-D-glucosyl-(1<->1)-ceramide + H2O <=> D-Galactose + Lactosylceramide (R03618, EC 3.2.1.22). Catalysed by alpha-galactosidase: CG447_03010, CG447_05440.
  2-Methylbut-2-enoyl-CoA <=> (S)-2-Methylbutanoyl-CoA. (S)-2-Methylbutanoyl-CoA + Acceptor <=> 2-Methylbut-2-enoyl-CoA + Reduced acceptor (R03172, EC 1.3.8.1). Catalysed by butyryl-CoA dehydrogenase: CG447_01795.
  L-Selenocystathionine <=> Selenohomocysteine. L-Selenocystathionine + H2O <=> Selenohomocysteine + Ammonia + Pyruvate (R04941, EC 4.4.1.13). Catalysed by cysteine-S-conjugate beta-lyase: CG447_08025, CG447_12585.
  Selenohomocysteine <=> L-Selenomethionine. Selenohomocysteine + 5-Methyltetrahydropteroyltri-L-glutamate <=> L-Selenomethionine + Tetrahydropteroyltri-L-glutamate (R09365, EC 2.1.1.13). Catalysed by 5-methyltetrahydrofolate--homocysteine methyltransferase: CG447_10185; methionine synthase / methylenetetrahydrofolate reductase (NADH): CG447_05865.
  L-Selenomethionine <=> Selenomethionyl-tRNA(Met). ATP + L-Selenomethionine + tRNA(Met) <=> AMP + Diphosphate + Selenomethionyl-tRNA(Met) (R04773, EC 6.1.1.10). Catalysed by methionyl-tRNA synthetase: CG447_04820.
  D-Urobilinogen <=> Bilirubin beta-diglucuronide. Bilirubin beta-diglucuronide + 2 H2O + 3 Reduced acceptor <=> D-Urobilinogen + 2 D-Glucuronate + 3 Acceptor (R04979, EC 3.2.1.31). Catalysed by beta-glucuronidase: CG447_12395.
  Chloroacetic acid <=> Glycolate. Chloroacetic acid + H2O <=> Glycolate + Hydrochloric acid (R05287, EC 3.8.1.2). Catalysed by 2-haloacid dehalogenase: CG447_01450.
  Cobalt-precorrin 3 <=> Cobalt-precorrin 4. Cobalt-precorrin 3 + S-Adenosyl-L-methionine <=> Cobalt-precorrin 4 + S-Adenosyl-L-homocysteine (R05809, EC 2.1.1.131). Catalysed by precorrin-3B C17-methyltransferase / cobalt-factor III methyltransferase: cobJ.
  L-Allothreonine <=> Glycine. L-Allothreonine <=> Glycine + Acetaldehyde (R06171, EC 4.1.2.48). Catalysed by threonine aldolase: CG447_07535.
  scyllo-Inositol <=> 2,4,6/3,5-Pentahydroxycyclohexanone. scyllo-Inositol + NADP+ <=> 2,4,6/3,5-Pentahydroxycyclohexanone + NADPH + H+ (R09954, EC 1.1.1.-). Catalysed by scyllo-inositol 2-dehydrogenase (NADP+): CG447_12130.
  Linamarin <=> Acetone cyanohydrin. Linamarin + H2O <=> Acetone cyanohydrin + beta-D-Glucose (R10040, EC 3.2.1.21). Catalysed by beta-glucosidase: CG447_02085, CG447_08580.
  Propan-2-ol <=> Acetone. Propan-2-ol + NAD+ <=> Acetone + NADH + H+ (R10703, EC 1.1.1.-). Catalysed by alcohol dehydrogenase: CG447_03350.
  (S)-2-Aminobutanoate <=> 2-Oxobutanoate. (S)-2-Aminobutanoate + 2-Oxoglutarate <=> 2-Oxobutanoate + L-Glutamate (R10991, EC 2.6.1.42). Catalysed by branched-chain amino acid aminotransferase: CG447_08665.
  Acyl-[acyl-carrier protein] <=> Acyl phosphate. Acyl-[acyl-carrier protein] + Orthophosphate <=> Acyl phosphate + Acyl-carrier protein (R12240, EC 2.3.1.274). Catalysed by phosphate acyltransferase: CG447_05195.
  Daidzin <=> Daidzein. Daidzin + H2O <=> Daidzein + beta-D-Glucose (R13051, EC 3.2.1.21). Catalysed by beta-glucosidase: CG447_02085, CG447_08580.
  Acyl-[acyl-carrier protein] + Malonyl-[acyl-carrier protein] <=> 3-Oxoacyl-[acyl-carrier protein] + CO2 + Acyl-carrier protein (R02768, EC 2.3.1.179). Catalysed by 3-oxoacyl-[acyl-carrier-protein] synthase II: fabF.

Other genes on the map:
  CG447_04620: F0F1 ATP synthase subunit A [K02108]
  atpF (CG447_04630): ATP synthase F0 subunit B [K02109]
  atpF (CG447_07835): ATP synthase F0 subunit B [K02109]
  atpE (CG447_04625): ATP synthase F0 subunit C [K02110]
  atpE (CG447_07840): ATP synthase F0 subunit C [K02110]
  CG447_04635: F0F1 ATP synthase subunit alpha [K02111; EC 7.1.2.2, 7.2.2.1]
  CG447_07825: ATP synthase subunit alpha [K02111; EC 7.1.2.2, 7.2.2.1]
  atpD (CG447_04645): ATP synthase subunit beta [K02112; EC 7.1.2.2, 7.2.2.1]
  atpD (CG447_07815): ATP synthase subunit beta [K02112; EC 7.1.2.2, 7.2.2.1]
  atpH (CG447_07830): ATP synthase F1 subunit delta [K02113]
  atpC (CG447_04650): ATP synthase F1 subunit epsilon [K02114]
  atpC (CG447_07810): ATP synthase F1 subunit epsilon [K02114]
  atpG (CG447_04640): ATP synthase F1 subunit gamma [K02115]
  atpG (CG447_07820): ATP synthase F1 subunit gamma [K02115]
  nagB (CG447_08355): glucosamine-6-phosphate deaminase [K02564; EC 3.5.99.6]
  CG447_02580: penicillin-binding protein [K05366; EC 2.4.99.28, 3.4.16.4]
  CG447_03485: peptidase [K05515; EC 3.4.16.4]
  CG447_05005: D-alanyl-D-alanine carboxypeptidase [K07258; EC 3.4.16.4]
  CG447_10870: D-alanyl-D-alanine carboxypeptidase [K07258; EC 3.4.16.4]
  CG447_12900: D-alanyl-D-alanine carboxypeptidase [K07258; EC 3.4.16.4]
  CG447_14630: D-alanyl-D-alanine carboxypeptidase [K07258; EC 3.4.16.4]
  CG447_02810: D-alanyl-D-alanine carboxypeptidase [K07260; EC 3.4.17.14]
  CG447_06805: D-alanyl-D-alanine carboxypeptidase [K07260; EC 3.4.17.14]
  CG447_05380: peptidase [K08384]
  CG447_07400: peptidase [K08384]
  CG447_10025: fumarylacetoacetase [K29029; EC 5.3.2.2]

Modules complete in this genome:
  Lysine biosynthesis, DAP aminotransferase pathway, aspartate => lysine (M00527)
  Valine/isoleucine biosynthesis, pyruvate => valine / 2-oxobutanoate => isoleucine (M00019)
  Cysteine biosynthesis, serine => cysteine (M00021)
  Histidine biosynthesis, PRPP => histidine (M00026)
  Ornithine biosynthesis, glutamate => ornithine (M00028)
  De novo pyrimidine biosynthesis, glutamine (+ PRPP) => UMP (M00051)
  beta-Oxidation, acyl-CoA synthesis (M00086)
  Glycolysis, core module involving three-carbon compounds (M00002)
  Gluconeogenesis, oxaloacetate => fructose-6P (M00003)
  PRPP biosynthesis, ribose-5P => PRPP (M00005)
  Glycolysis (Embden-Meyerhof pathway), glucose => pyruvate (M00001)
  Proline biosynthesis, glutamate => proline (M00015)
  Threonine biosynthesis, aspartate => homoserine => threonine (M00018)
  Coenzyme A biosynthesis, pantothenate => CoA (M00120)
  Cobalamin biosynthesis, cobyrinate a,c-diamide => cobalamin (M00122)
  UDP-Glc biosynthesis, Glc => UDP-Glc (M00549)
  Galactose degradation, Leloir pathway, galactose => alpha-D-glucose-1P (M00632)
  UDP-Gal biosynthesis, Gal => UDP-Gal (M00554)
  Isoleucine biosynthesis, threonine => 2-oxobutanoate => isoleucine (M00570)
  F-type ATPase, prokaryotes and chloroplasts (M00157)
  Phosphate acetyltransferase-acetate kinase pathway, acetyl-CoA => acetate (M00579)
  Leucine biosynthesis, 2-oxoisovalerate => 2-oxoisocaproate (M00432)
  Fatty acid biosynthesis, elongation (M00083)
  Pyruvate oxidation, pyruvate => acetyl-CoA (M00307)
  Arginine biosynthesis, ornithine => arginine (M00844)
  Glycogen degradation, glycogen => glucose-6P (M00855)
  dTDP-L-Rha biosynthesis, Glc-1P => dTDP-L-Rha (M00793)
  Glycogen biosynthesis, glucose-1P => glycogen/starch (M00854)
  UDP-GlcNAc biosynthesis, prokaryotes, Fru-6P => UDP-GlcNAc (M00909)
  Thiamine salvage pathway, HMP/HET => TMP (M00899)
  UDP-MurNAc biosynthesis, Fru-6P => UDP-MurNAc (M00995)
  UDP-Galf biosynthesis, UDP-Glc => UDP-Galf (M01004)

Related pathways:
  Glycolysis / Gluconeogenesis; Citrate cycle (TCA cycle); Pentose phosphate pathway; Pentose and glucuronate interconversions; Fructose and mannose metabolism; Galactose metabolism; Fatty acid biosynthesis; Fatty acid degradation; Oxidative phosphorylation; Arginine biosynthesis; Purine metabolism; Pyrimidine metabolism; Alanine, aspartate and glutamate metabolism; Glycine, serine and threonine metabolism; Monobactam biosynthesis; Cysteine and methionine metabolism; Valine, leucine and isoleucine degradation; Valine, leucine and isoleucine biosynthesis; Lysine biosynthesis; Penicillin and cephalosporin biosynthesis; Arginine and proline metabolism; Carbapenem biosynthesis; Histidine metabolism; Tyrosine metabolism; Phenylalanine metabolism; Benzoate degradation; Phenylalanine, tyrosine and tryptophan biosynthesis; Novobiocin biosynthesis; Taurine and hypotaurine metabolism; Phosphonate and phosphinate metabolism; Selenocompound metabolism; Cyanoamino acid metabolism; D-Amino acid metabolism; Glutathione metabolism; Starch and sucrose metabolism; Other glycan degradation; Amino sugar and nucleotide sugar metabolism; Streptomycin biosynthesis; Polyketide sugar unit biosynthesis; Acarbose and validamycin biosynthesis; O-Antigen nucleotide sugar biosynthesis; Exopolysaccharide biosynthesis; Peptidoglycan biosynthesis; Teichoic acid biosynthesis; Glycerolipid metabolism; Inositol phosphate metabolism; Glycerophospholipid metabolism; Sphingolipid metabolism; Pyruvate metabolism; Glyoxylate and dicarboxylate metabolism; Propanoate metabolism; Butanoate metabolism; C5-Branched dibasic acid metabolism; One carbon pool by folate; Methane metabolism; Carbon fixation by Calvin cycle; Other carbon fixation pathways; Thiamine metabolism; Riboflavin metabolism; Vitamin B6 metabolism; Nicotinate and nicotinamide metabolism; Pantothenate and CoA biosynthesis; Biotin metabolism; Folate biosynthesis; Porphyrin metabolism; Terpenoid backbone biosynthesis; Nitrogen metabolism; Sulfur metabolism; Degradation of flavonoids; Biosynthesis of various plant secondary metabolites; Biosynthesis of vancomycin group antibiotics
